AGORA2 Escherichia coli P0299438 11: Glycerophospholipid metabolism (part 1 of 2)
Organism: Escherichia coli P0299438 11
190 reactions and 28 genes.

1. 14-methyl-hexa-decanoyl-ACP[acyl-carrier-protein] transferase, EC 2.3.1.180
   14-methyl-hexa-decanoyl-ACP + CoA ⇌ acyl carrier protein + fa12coa,Anteiso-C17:0 CoA Anteisoheptadecanoyl-CoA  (cytosol)
   Genes: ECP029943811_RS06055

2. 2-methylbutanoyl-CoA[acyl-carrier-protein] transferase, EC 2.3.1.180
   2-methylbutanoyl-CoA(4-) + acyl carrier protein ⇌ 2-methylbutanoyl-ACP,2-methylbutyryl-ACP + CoA  (cytosol)
   Genes: ECP029943811_RS06055

3. 12-methyl-tetra-decanoyl-ACP[acyl-carrier-protein] transferase, EC 2.3.1.180
   12-methyl-tetra-decanoyl-ACP + CoA ⇌ acyl carrier protein + fa4coa,Anteiso-C15:0 CoA Anteisopentadecanoyl-CoA  (cytosol)
   Genes: ECP029943811_RS06055

4. 2-methylpropionyl-CoA[acyl-carrier-protein] transferase, EC 2.3.1.180
   acyl carrier protein + isobutyryl-CoA(4-) ⇌ 2-methylpropionyl-ACP,isobutyryl-ACP + CoA  (cytosol)
   Genes: ECP029943811_RS06055

5. 14-methyl-pentadecanoyl-ACP[acyl-carrier-protein] transferase, EC 2.3.1.180
   14-methyl-pentadecanoyl-ACP + CoA ⇌ acyl carrier protein + fa6coa,Iso-C16:0 CoA Isohexadecanoyl-CoA  (cytosol)
   Genes: ECP029943811_RS06055

6. 15-methyl-hexa-decanoyl-ACP[acyl-carrier-protein] transferase, EC 2.3.1.180
   15-methyl-hexa-decanoyl-ACP + CoA ⇌ acyl carrier protein + fa11coa, Iso-C17:0 CoA Isoheptadecanoyl-CoA  (cytosol)
   Genes: ECP029943811_RS06055

7. 13-methyl-tetra-decanoyl-ACP[acyl-carrier-protein] transferase, EC 2.3.1.180
   13-methyl-tetra-decanoyl-ACP + CoA ⇌ acyl carrier protein + fa3coa,Iso-C15:0 CoA Isopentadecanoyl-CoA  (cytosol)
   Genes: ECP029943811_RS06055

8. 12-methyl-tridecanoyl-ACP[acyl-carrier-protein] transferase, EC 2.3.1.180
   12-methyl-tridecanoyl-ACP + CoA ⇌ acyl carrier protein + fa1coa,Iso-C14:0 CoA Isotetradecanoyl-CoA  (cytosol)
   Genes: ECP029943811_RS06055

9. 3-methylbutanoyl-CoA[acyl-carrier-protein] transferase, EC 2.3.1.180
   acyl carrier protein + Isovaleryl-CoA ⇌ 3-methylbutanoyl-ACP,isovaleryl-ACP + CoA  (cytosol)
   Genes: ECP029943811_RS06055

10. hexadecanoyl-ACP[acyl-carrier-protein] transferase, EC 2.3.1.180
   CoA + Palmitoyl-ACP (n-C16:0ACP) ⇌ acyl carrier protein + Palmitoyl-CoA (n-C16:0CoA)  (cytosol)
   Genes: ECP029943811_RS06055

11. stearyl-ACP[acyl-carrier-protein] transferase, EC 2.3.1.180
   CoA + Octadecanoyl-ACP (n-C18:0ACP) ⇌ acyl carrier protein + Stearoyl-CoA (n-C18:0CoA)  (cytosol)
   Genes: ECP029943811_RS06055

12. tetradecanoyl-ACP[acyl-carrier-protein] transferase, EC 2.3.1.180
   CoA + Myristoyl-ACP (n-C14:0ACP) ⇌ acyl carrier protein + Tetradecanoyl-CoA (n-C14:0CoA)  (cytosol)
   Genes: ECP029943811_RS06055

13. myristoyl-1-acylglycerol-3-phosphate O-acyltransferase, EC 2.3.1.51
   1-tetradecanoyl-sn-glycerol 3-phosphate + Tetradecanoyl-CoA (n-C14:0CoA) → CoA + 1,2-ditetradecanoyl-sn-glycerol 3-phosphate  (cytosol)
   Genes: ECP029943811_RS17205

14. CDP-diacylglycerol synthetase (n-C14:0), EC 2.7.7.41
   CTP + H+ + 1,2-ditetradecanoyl-sn-glycerol 3-phosphate → CDP-1,2-ditetradecanoylglycerol + Diphosphate  (cytosol)
   Genes: ECP029943811_RS07775 or ECP029943811_RS00870

15. CDP-Diacylglycerol pyrophostatase (n-C14:0), EC 3.6.1.26
   CDP-1,2-ditetradecanoylglycerol + H2O → CMP + 2 H+ + 1,2-ditetradecanoyl-sn-glycerol 3-phosphate  (cytosol)
   Genes: ECP029943811_RS21940

16. Phosphatidylglycerol synthase (n-C14:0), EC 2.7.8.5
   CDP-1,2-ditetradecanoylglycerol + Glycerol 3-phosphate → CMP + H+ + Phosphatidylglycerophosphate (ditetradecanoyl, n-C14:0)  (cytosol)
   Genes: ECP029943811_RS10600 or ECP029943811_RS07770

17. phosphatidylglycerol phosphate phosphatase (n-C14:0), EC 3.1.3.27
   H2O + Phosphatidylglycerophosphate (ditetradecanoyl, n-C14:0) → Phosphatidylglycerol (ditetradecanoyl, n-C14:0) + phosphate  (cytosol)
   Genes: ECP029943811_RS02190 or ECP029943811_RS07255

18. myristoyl-cardiolipin synthase, EC 2.7.8.-
   2 Phosphatidylglycerol (ditetradecanoyl, n-C14:0) ⇌ cardiolipin (tetratetradecanoyl, n-C14:0) + Glycerol  (cytosol)
   Genes: ECP029943811_RS04485 or ECP029943811_RS07005

19. palmitoyl-cardiolipin synthase, EC 2.7.8.-
   2 Phosphatidylglycerol (dihexadecanoyl, n-C16:0) ⇌ cardiolipin (tetrahexadecanoyl, n-C16:0) + Glycerol  (cytosol)
   Genes: ECP029943811_RS07005 or ECP029943811_RS04485

20. stearoyl-cardiolipin synthase, EC 2.7.8.-
   2 Phosphatidylglycerol (dioctadecanoyl, n-C18:0) ⇌ cardiolipin (tetraoctadecanoyl, n-C18:0) + Glycerol  (cytosol)
   Genes: ECP029943811_RS04485 or ECP029943811_RS07005

21. anteisopentadecanoyl-cardiolipin synthase, EC 2.7.8.-
   2 Phosphatidylglycerol (12-methyl-tetradecanoyl, anteiso-C15) ⇌ cardiolipin (12-methyl-tetradecanoyl, anteiso-C15) + Glycerol  (cytosol)
   Genes: ECP029943811_RS04485 or ECP029943811_RS07005

22. anteisoheptadecanoyl-cardiolipin synthase, EC 2.7.8.-
   2 Phosphatidylglycerol (14-methyl-hexadecanoyl, anteiso-C17) ⇌ cardiolipin (14-methyl-hexadecanoyl, anteiso-C17) + Glycerol  (cytosol)
   Genes: ECP029943811_RS04485 or ECP029943811_RS07005

23. isotetradecanoyl-cardiolipin synthase, EC 2.7.8.-
   2 Phosphatidylglycerol (12-methyltridecanoyl, iso-C14) ⇌ cardiolipin (12-methyl-tridecanoyl, iso-C14) + Glycerol  (cytosol)
   Genes: ECP029943811_RS07005 or ECP029943811_RS04485

24. isopentadecanoyl-cardiolipin synthase, EC 2.7.8.-
   2 Phosphatidylglycerol (13-methyltetradecanoyl, iso-C15) ⇌ cardiolipin (13-methyl-tetradecanoyl, iso-C15) + Glycerol  (cytosol)
   Genes: ECP029943811_RS07005 or ECP029943811_RS04485

25. isohexadecanoyl-cardiolipin synthase, EC 2.7.8.-
   2 Phosphatidylglycerol (14-methylpentadecanoyl, iso-C16) ⇌ cardiolipin (14-methyl-pentadecanoyl, iso-C16) + Glycerol  (cytosol)
   Genes: ECP029943811_RS04485 or ECP029943811_RS07005

26. isoheptadecanoyl-cardiolipin synthase, EC 2.7.8.-
   2 Phosphatidylglycerol (15-methyl-hexadecanoyl, iso-C17) ⇌ cardiolipin (15-methyl-hexadecanoyl, iso-C17) + Glycerol  (cytosol)
   Genes: ECP029943811_RS04485 or ECP029943811_RS07005

27. Glycerol dehydrogenase, EC 1.1.1.6
   Glycerol + NAD+ → glycerone + H+ + NADH  (cytosol)
   Genes: ECP029943811_RS03045 or ECP029943811_RS22155

28. Glycerol Kinase, EC 2.7.1.30
   ATP + Glycerol → ADP + Glycerol 3-phosphate + H+  (cytosol)
   Genes: ECP029943811_RS21990

29. glycerol-3-phosphate acyltransferase (C12:0), EC 2.3.1.15
   Dodecanoyl-ACP (n-C12:0ACP) + Glycerol 3-phosphate → 1-acyl-sn-glycerol 3-phosphate(2-) + acyl carrier protein  (cytosol)
   Genes: ECP029943811_RS22660 or (ECP029943811_RS17405 and ECP029943811_RS06045)

30. 1-tetradecanoyl-sn-glycerol 3-phosphate O-acyltransferase (n-C12:0), EC 2.3.1.51
   1-acyl-sn-glycerol 3-phosphate(2-) + Dodecanoyl-ACP (n-C12:0ACP) → acyl carrier protein + 1,2-didodecanoyl-sn-glycerol 3-phosphate  (cytosol)
   Genes: ECP029943811_RS17205

31. CDP-diacylglycerol synthetase (n-C12:0), EC 2.7.7.41
   CTP + H+ + 1,2-didodecanoyl-sn-glycerol 3-phosphate → CDP-1,2-didodecanoylglycerol + Diphosphate  (cytosol)
   Genes: ECP029943811_RS07775 or ECP029943811_RS00870

32. CDP-Diacylglycerol pyrophostatase (n-C12:0), EC 3.6.1.26
   CDP-1,2-didodecanoylglycerol + H2O → CMP + 2 H+ + 1,2-didodecanoyl-sn-glycerol 3-phosphate  (cytosol)
   Genes: ECP029943811_RS21940

33. Phosphatidylglycerol synthase (n-C12:0), EC 2.7.8.5
   CDP-1,2-didodecanoylglycerol + Glycerol 3-phosphate → CMP + H+ + Phosphatidylglycerophosphate (didodecanoyl, n-C12:0)  (cytosol)
   Genes: ECP029943811_RS10600 or ECP029943811_RS07770

34. phosphatidylglycerol phosphate phosphatase (n-C14:0), EC 3.1.3.27
   H2O + Phosphatidylglycerophosphate (didodecanoyl, n-C12:0) → Phosphatidylglycerol (didodecanoyl, n-C12:0) + phosphate  (cytosol)
   Genes: ECP029943811_RS02190 or ECP029943811_RS07255

35. Phosphatidylserine syntase (n-C12:0), EC 2.7.8.8
   CDP-1,2-didodecanoylglycerol + L-serine → CMP + H+ + phosphatidylserine (didodecanoyl, n-C12:0)  (cytosol)
   Genes: ECP029943811_RS14370

36. Phosphatidylserine decarboxylase (n-C12:0), EC 4.1.1.65
   H+ + phosphatidylserine (didodecanoyl, n-C12:0) → CO2 + phosphatidylethanolamine (didodecanoyl, n-C12:0)  (cytosol)
   Genes: ECP029943811_RS23315

37. Lysophospholipase L1 (2-acylglycerophosphotidate, n-C12:0), EC 3.1.1.5
   1-acyl-sn-glycerol 3-phosphate(2-) + H2O → laurate + Glycerol 3-phosphate + H+  (cytosol)
   Genes: ECP029943811_RS21235

38. glycerol-3-phosphate acyltransferase (C14:0), EC 2.3.1.15
   Glycerol 3-phosphate + Myristoyl-ACP (n-C14:0ACP) → 1-tetradecanoyl-sn-glycerol 3-phosphate + acyl carrier protein  (cytosol)
   Genes: ECP029943811_RS22660 or (ECP029943811_RS17405 and ECP029943811_RS06045)

39. 1-tetradecanoyl-sn-glycerol 3-phosphate O-acyltransferase (n-C14:0), EC 2.3.1.51
   1-tetradecanoyl-sn-glycerol 3-phosphate + Myristoyl-ACP (n-C14:0ACP) → acyl carrier protein + 1,2-ditetradecanoyl-sn-glycerol 3-phosphate  (cytosol)
   Genes: ECP029943811_RS17205

40. Lysophospholipase L1 (2-acylglycerophosphotidate, n-C14:0), EC 3.1.1.5
   1-tetradecanoyl-sn-glycerol 3-phosphate + H2O → Glycerol 3-phosphate + H+ + tetradecanoate (n-C14:0)  (cytosol)
   Genes: ECP029943811_RS21235

41. glycerol-3-phosphate acyltransferase (C14:1), EC 2.3.1.15
   Glycerol 3-phosphate + cis-tetradec-7-enoyl-[acyl-carrier protein] (n-C14:1) → 1-tetradec-7-enoyl-sn-glycerol 3-phosphate + acyl carrier protein  (cytosol)
   Genes: ECP029943811_RS22660 or (ECP029943811_RS06045 and ECP029943811_RS17405)

42. 1-tetradec-7-enoyl-sn-glycerol 3-phosphate O-acyltransferase (n-C14:1), EC 2.3.1.51
   1-tetradec-7-enoyl-sn-glycerol 3-phosphate + cis-tetradec-7-enoyl-[acyl-carrier protein] (n-C14:1) → acyl carrier protein + 1,2-ditetradec-7-enoyl-sn-glycerol 3-phosphate  (cytosol)
   Genes: ECP029943811_RS17205

43. CDP-diacylglycerol synthetase (n-C14:1), EC 2.7.7.41
   CTP + H+ + 1,2-ditetradec-7-enoyl-sn-glycerol 3-phosphate → CDP-1,2-ditetradec-7-enoylglycerol + Diphosphate  (cytosol)
   Genes: ECP029943811_RS00870 or ECP029943811_RS07775

44. CDP-Diacylglycerol pyrophostatase (n-C14:1), EC 3.6.1.26
   CDP-1,2-ditetradec-7-enoylglycerol + H2O → CMP + 2 H+ + 1,2-ditetradec-7-enoyl-sn-glycerol 3-phosphate  (cytosol)
   Genes: ECP029943811_RS21940

45. Phosphatidylglycerol synthase (n-C14:1), EC 2.7.8.5
   CDP-1,2-ditetradec-7-enoylglycerol + Glycerol 3-phosphate → CMP + H+ + Phosphatidylglycerophosphate (ditetradec-7-enoyl, n-C14:1)  (cytosol)
   Genes: ECP029943811_RS07770 or ECP029943811_RS10600

46. phosphatidylglycerol phosphate phosphatase (n-C14:1), EC 3.1.3.27
   H2O + Phosphatidylglycerophosphate (ditetradec-7-enoyl, n-C14:1) → Phosphatidylglycerol (ditetradec-7-enoyl, n-C14:1) + phosphate  (cytosol)
   Genes: ECP029943811_RS02190 or ECP029943811_RS07255

47. Phosphatidylserine syntase (n-C14:1), EC 2.7.8.8
   CDP-1,2-ditetradec-7-enoylglycerol + L-serine → CMP + H+ + phosphatidylserine (ditetradec-7-enoyl, n-C14:1)  (cytosol)
   Genes: ECP029943811_RS14370

48. Phosphatidylserine decarboxylase (n-C14:1), EC 4.1.1.65
   H+ + phosphatidylserine (ditetradec-7-enoyl, n-C14:1) → CO2 + phosphatidylethanolamine (ditetradec-7-enoyl, n-C14:1)  (cytosol)
   Genes: ECP029943811_RS23315

49. Lysophospholipase L1 (2-acylglycerophosphotidate, n-C14:1), EC 3.1.1.5
   1-tetradec-7-enoyl-sn-glycerol 3-phosphate + H2O → Glycerol 3-phosphate + H+ + tetradecenoate (n-C14:1)  (cytosol)
   Genes: ECP029943811_RS21235

50. glycerol-3-phosphate acyltransferase (C16:0), EC 2.3.1.15
   Glycerol 3-phosphate + Palmitoyl-ACP (n-C16:0ACP) → 1-hexadecanoyl-sn-glycerol 3-phosphate + acyl carrier protein  (cytosol)
   Genes: ECP029943811_RS22660 or (ECP029943811_RS06045 and ECP029943811_RS17405)

51. palmitoyl-1-acylglycerol-3-phosphate O-acyltransferase, EC 2.3.1.51
   1-hexadecanoyl-sn-glycerol 3-phosphate + Palmitoyl-CoA (n-C16:0CoA) → CoA + 1,2-dihexadecanoyl-sn-glycerol 3-phosphate  (cytosol)
   Genes: ECP029943811_RS17205

52. CDP-diacylglycerol synthetase (n-C16:0), EC 2.7.7.41
   CTP + H+ + 1,2-dihexadecanoyl-sn-glycerol 3-phosphate → CDP-1,2-dihexadecanoylglycerol + Diphosphate  (cytosol)
   Genes: ECP029943811_RS00870 or ECP029943811_RS07775

53. CDP-Diacylglycerol pyrophostatase (n-C16:0), EC 3.6.1.26
   CDP-1,2-dihexadecanoylglycerol + H2O → CMP + 2 H+ + 1,2-dihexadecanoyl-sn-glycerol 3-phosphate  (cytosol)
   Genes: ECP029943811_RS21940

54. Phosphatidylglycerol synthase (n-C16:0), EC 2.7.8.5
   CDP-1,2-dihexadecanoylglycerol + Glycerol 3-phosphate → CMP + H+ + Phosphatidylglycerophosphate (dihexadecanoyl, n-C16:0)  (cytosol)
   Genes: ECP029943811_RS07770 or ECP029943811_RS10600

55. phosphatidylglycerol phosphate phosphatase (n-C16:0), EC 3.1.3.27
   H2O + Phosphatidylglycerophosphate (dihexadecanoyl, n-C16:0) → Phosphatidylglycerol (dihexadecanoyl, n-C16:0) + phosphate  (cytosol)
   Genes: ECP029943811_RS02190 or ECP029943811_RS07255

56. Phosphatidylserine syntase (n-C16:0), EC 2.7.8.8
   CDP-1,2-dihexadecanoylglycerol + L-serine → CMP + H+ + phosphatidylserine (dihexadecanoyl, n-C16:0)  (cytosol)
   Genes: ECP029943811_RS14370

57. Phosphatidylserine decarboxylase (n-C16:0), EC 4.1.1.65
   H+ + phosphatidylserine (dihexadecanoyl, n-C16:0) → CO2 + phosphatidylethanolamine (dihexadecanoyl, n-C16:0)  (cytosol)
   Genes: ECP029943811_RS23315

58. 1-hexadecanoyl-sn-glycerol 3-phosphate O-acyltransferase (n-C16:0), EC 2.3.1.51
   1-hexadecanoyl-sn-glycerol 3-phosphate + Palmitoyl-ACP (n-C16:0ACP) → acyl carrier protein + 1,2-dihexadecanoyl-sn-glycerol 3-phosphate  (cytosol)
   Genes: ECP029943811_RS17205

59. Lysophospholipase L1 (2-acylglycerophosphotidate, n-C16:0), EC 3.1.1.5
   1-hexadecanoyl-sn-glycerol 3-phosphate + H2O → Glycerol 3-phosphate + H+ + Hexadecanoate (n-C16:0)  (cytosol)
   Genes: ECP029943811_RS21235

60. glycerol-3-phosphate acyltransferase (C16:1), EC 2.3.1.15
   Glycerol 3-phosphate + cis-hexadec-9-enoyl-[acyl-carrier protein] (n-C16:1) → 1-hexadec-9-enoyl-sn-glycerol 3-phosphate + acyl carrier protein  (cytosol)
   Genes: ECP029943811_RS22660 or (ECP029943811_RS06045 and ECP029943811_RS17405)

61. 1-hexadec-7-enoyl-sn-glycerol 3-phosphate O-acyltransferase (n-C16:1), EC 2.3.1.51
   1-hexadec-9-enoyl-sn-glycerol 3-phosphate + cis-hexadec-9-enoyl-[acyl-carrier protein] (n-C16:1) → acyl carrier protein + 1,2-dihexadec-9-enoyl-sn-glycerol 3-phosphate  (cytosol)
   Genes: ECP029943811_RS17205

62. CDP-diacylglycerol synthetase (n-C16:1), EC 2.7.7.41
   CTP + H+ + 1,2-dihexadec-9-enoyl-sn-glycerol 3-phosphate → CDP-1,2-dihexadec-9-enoylglycerol + Diphosphate  (cytosol)
   Genes: ECP029943811_RS07775 or ECP029943811_RS00870

63. CDP-Diacylglycerol pyrophostatase (n-C16:1), EC 3.6.1.26
   CDP-1,2-dihexadec-9-enoylglycerol + H2O → CMP + 2 H+ + 1,2-dihexadec-9-enoyl-sn-glycerol 3-phosphate  (cytosol)
   Genes: ECP029943811_RS21940

64. Phosphatidylglycerol synthase (n-C16:1), EC 2.7.8.5
   CDP-1,2-dihexadec-9-enoylglycerol + Glycerol 3-phosphate → CMP + H+ + Phosphatidylglycerophosphate (dihexadec-9-enoyl, n-C16:1)  (cytosol)
   Genes: ECP029943811_RS10600 or ECP029943811_RS07770

65. phosphatidylglycerol phosphate phosphatase (n-C16:1), EC 3.1.3.27
   H2O + Phosphatidylglycerophosphate (dihexadec-9-enoyl, n-C16:1) → Phosphatidylglycerol (dihexadec-9-enoyl, n-C16:1) + phosphate  (cytosol)
   Genes: ECP029943811_RS02190 or ECP029943811_RS07255

66. Phosphatidylserine syntase (n-C16:1), EC 2.7.8.8
   CDP-1,2-dihexadec-9-enoylglycerol + L-serine → CMP + H+ + phosphatidylserine (dihexadec-9-enoyl, n-C16:1)  (cytosol)
   Genes: ECP029943811_RS14370

67. Phosphatidylserine decarboxylase (n-C16:1), EC 4.1.1.65
   H+ + phosphatidylserine (dihexadec-9-enoyl, n-C16:1) → CO2 + phosphatidylethanolamine (dihexadec-9enoyl, n-C16:1)  (cytosol)
   Genes: ECP029943811_RS23315

68. Lysophospholipase L1 (2-acylglycerophosphotidate, n-C16:1), EC 3.1.1.5
   1-hexadec-9-enoyl-sn-glycerol 3-phosphate + H2O → Glycerol 3-phosphate + H+ + Hexadecenoate (n-C16:1)  (cytosol)
   Genes: ECP029943811_RS21235

69. glycerol-3-phosphate acyltransferase (C18:0), EC 2.3.1.15
   Glycerol 3-phosphate + Octadecanoyl-ACP (n-C18:0ACP) → 1-octadecanoyl-sn-glycerol 3-phosphate + acyl carrier protein  (cytosol)
   Genes: ECP029943811_RS22660 or (ECP029943811_RS17405 and ECP029943811_RS06045)

70. stearoyl-1-acylglycerol-3-phosphate O-acyltransferase, EC 2.3.1.51
   1-octadecanoyl-sn-glycerol 3-phosphate + Stearoyl-CoA (n-C18:0CoA) → CoA + 1,2-dioctadecanoyl-sn-glycerol 3-phosphate  (cytosol)
   Genes: ECP029943811_RS17205

71. CDP-diacylglycerol synthetase (n-C18:0), EC 2.7.7.41
   CTP + H+ + 1,2-dioctadecanoyl-sn-glycerol 3-phosphate → CDP-1,2-dioctadecanoylglycerol + Diphosphate  (cytosol)
   Genes: ECP029943811_RS00870 or ECP029943811_RS07775

72. CDP-Diacylglycerol pyrophostatase (n-C18:0), EC 3.6.1.26
   CDP-1,2-dioctadecanoylglycerol + H2O → CMP + 2 H+ + 1,2-dioctadecanoyl-sn-glycerol 3-phosphate  (cytosol)
   Genes: ECP029943811_RS21940

73. Phosphatidylglycerol synthase (n-C18:0), EC 2.7.8.5
   CDP-1,2-dioctadecanoylglycerol + Glycerol 3-phosphate → CMP + H+ + Phosphatidylglycerophosphate (dioctadecanoyl, n-C18:0)  (cytosol)
   Genes: ECP029943811_RS10600 or ECP029943811_RS07770

74. phosphatidylglycerol phosphate phosphatase (n-C18:0), EC 3.1.3.27
   H2O + Phosphatidylglycerophosphate (dioctadecanoyl, n-C18:0) → Phosphatidylglycerol (dioctadecanoyl, n-C18:0) + phosphate  (cytosol)
   Genes: ECP029943811_RS02190 or ECP029943811_RS07255

75. Phosphatidylserine syntase (n-C18:0), EC 2.7.8.8
   CDP-1,2-dioctadecanoylglycerol + L-serine → CMP + H+ + phosphatidylserine (dioctadecanoyl, n-C18:0)  (cytosol)
   Genes: ECP029943811_RS14370

76. Phosphatidylserine decarboxylase (n-C18:0), EC 4.1.1.65
   H+ + phosphatidylserine (dioctadecanoyl, n-C18:0) → CO2 + phosphatidylethanolamine (dioctadecanoyl, n-C18:0)  (cytosol)
   Genes: ECP029943811_RS23315

77. 1-octadecanoyl-sn-glycerol 3-phosphate O-acyltransferase (n-C18:0), EC 2.3.1.51
   1-octadecanoyl-sn-glycerol 3-phosphate + Octadecanoyl-ACP (n-C18:0ACP) → acyl carrier protein + 1,2-dioctadecanoyl-sn-glycerol 3-phosphate  (cytosol)
   Genes: ECP029943811_RS17205

78. Lysophospholipase L1 (2-acylglycerophosphotidate, n-C18:0), EC 3.1.1.5
   1-octadecanoyl-sn-glycerol 3-phosphate + H2O → Glycerol 3-phosphate + H+ + octadecanoate (n-C18:0)  (cytosol)
   Genes: ECP029943811_RS21235

79. glycerol-3-phosphate acyltransferase (C18:1), EC 2.3.1.15
   Glycerol 3-phosphate + cis-octadec-11-enoyl-[acyl-carrier protein] (n-C18:1) → 1-octadec-11-enoyl-sn-glycerol 3-phosphate + acyl carrier protein  (cytosol)
   Genes: ECP029943811_RS22660 or (ECP029943811_RS17405 and ECP029943811_RS06045)

80. 1-octadec-7-enoyl-sn-glycerol 3-phosphate O-acyltransferase (n-C18:1), EC 2.3.1.51
   1-octadec-11-enoyl-sn-glycerol 3-phosphate + cis-octadec-11-enoyl-[acyl-carrier protein] (n-C18:1) → acyl carrier protein + 1,2-dioctadec-11-enoyl-sn-glycerol 3-phosphate  (cytosol)
   Genes: ECP029943811_RS17205

81. CDP-diacylglycerol synthetase (n-C18:1), EC 2.7.7.41
   CTP + H+ + 1,2-dioctadec-11-enoyl-sn-glycerol 3-phosphate → CDP-1,2-dioctadec-11-enoylglycerol + Diphosphate  (cytosol)
   Genes: ECP029943811_RS07775 or ECP029943811_RS00870

82. CDP-Diacylglycerol pyrophostatase (n-C18:1), EC 3.6.1.26
   CDP-1,2-dioctadec-11-enoylglycerol + H2O → CMP + 2 H+ + 1,2-dioctadec-11-enoyl-sn-glycerol 3-phosphate  (cytosol)
   Genes: ECP029943811_RS21940

83. Phosphatidylglycerol synthase (n-C18:1), EC 2.7.8.5
   CDP-1,2-dioctadec-11-enoylglycerol + Glycerol 3-phosphate → CMP + H+ + Phosphatidylglycerophosphate (dioctadec-11-enoyl, n-C18:1)  (cytosol)
   Genes: ECP029943811_RS10600 or ECP029943811_RS07770

84. phosphatidylglycerol phosphate phosphatase (n-C18:1), EC 3.1.3.27
   H2O + Phosphatidylglycerophosphate (dioctadec-11-enoyl, n-C18:1) → Phosphatidylglycerol (dioctadec-11-enoyl, n-C18:1) + phosphate  (cytosol)
   Genes: ECP029943811_RS02190 or ECP029943811_RS07255

85. Phosphatidylserine syntase (n-C18:1), EC 2.7.8.8
   CDP-1,2-dioctadec-11-enoylglycerol + L-serine → CMP + H+ + phosphatidylserine (dioctadec-11-enoyl, n-C18:1)  (cytosol)
   Genes: ECP029943811_RS14370

86. Phosphatidylserine decarboxylase (n-C18:1), EC 4.1.1.65
   H+ + phosphatidylserine (dioctadec-11-enoyl, n-C18:1) → CO2 + phosphatidylethanolamine (dioctadec-11-enoyl, n-C18:1)  (cytosol)
   Genes: ECP029943811_RS23315

87. Lysophospholipase L1 (2-acylglycerophosphotidate, n-C18:1), EC 3.1.1.5
   1-octadec-11-enoyl-sn-glycerol 3-phosphate + H2O → Glycerol 3-phosphate + H+ + octadecenoate (n-C18:1)  (cytosol)
   Genes: ECP029943811_RS21235

88. anteisopentadecanoyl-glycerol-3-phosphate O-acyltransferase, EC 2.3.1.15
   fa4coa,Anteiso-C15:0 CoA Anteisopentadecanoyl-CoA + Glycerol 3-phosphate + H+ → 1-anteisopentadecanoyl-sn-glycerol 3-phosphate (12-methyl-tetradecanoyl, anteiso-C15) + CoA  (cytosol)
   Genes: ECP029943811_RS22660 or (ECP029943811_RS06045 and ECP029943811_RS17405)

89. anteisopentadecanoyl-1-acylglycerol-3-phosphate O-acyltransferase, EC 2.3.1.51
   1-anteisopentadecanoyl-sn-glycerol 3-phosphate (12-methyl-tetradecanoyl, anteiso-C15) + fa4coa,Anteiso-C15:0 CoA Anteisopentadecanoyl-CoA → CoA + H+ + 1,2-dianteisopentadecanoyl-sn-glycerol 3-phosphate (12-methyl-tetradecanoyl, anteiso-C15)  (cytosol)
   Genes: ECP029943811_RS17205

90. anteisopentadecanoyl-phosphatidate cytidylyltransferase, EC 2.7.7.41
   CTP + H+ + 1,2-dianteisopentadecanoyl-sn-glycerol 3-phosphate (12-methyl-tetradecanoyl, anteiso-C15) → CDP-1,2-dianteisopentadecanoylglycerol (12-methyl-tetradecanoyl, anteiso-C15) + Diphosphate  (cytosol)
   Genes: ECP029943811_RS07775 or ECP029943811_RS00870

91. anteisopentadecanoyl-CDPdiacylglycerolsn-glycerol-3-phosphate 3-phosphatidyltransferase, EC 2.7.8.5
   CDP-1,2-dianteisopentadecanoylglycerol (12-methyl-tetradecanoyl, anteiso-C15) + Glycerol 3-phosphate → CMP + H+ + Phosphatidylglycerophosphate (12-methyl-tetradecanoyl, anteiso-C15)  (cytosol)
   Genes: ECP029943811_RS07770 or ECP029943811_RS10600

92. anteisopentadecanoyl-Phosphatidylglycerophosphate phosphohydrolase, EC 3.1.3.27
   H2O + Phosphatidylglycerophosphate (12-methyl-tetradecanoyl, anteiso-C15) → Phosphatidylglycerol (12-methyl-tetradecanoyl, anteiso-C15) + phosphate  (cytosol)
   Genes: ECP029943811_RS02190 or ECP029943811_RS07255

93. anteisopentadecanoyl-CDPdiacylglycerol-serine O-phosphatidyltransferase, EC 2.7.8.8
   CDP-1,2-dianteisopentadecanoylglycerol (12-methyl-tetradecanoyl, anteiso-C15) + L-serine → CMP + H+ + Phosphatidylserine (12-methyl-tetradecanoyl, anteiso-C15)  (cytosol)
   Genes: ECP029943811_RS14370

94. anteisopentadecanoyl-phosphatidylserine decarboxylase, EC 4.1.1.65
   H+ + Phosphatidylserine (12-methyl-tetradecanoyl, anteiso-C15) → CO2 + Phosphatidylethanolamine (12-methyl-tetradecanoyl, anteiso-C15)  (cytosol)
   Genes: ECP029943811_RS23315

95. anteisoheptadecanoyl-glycerol-3-phosphate O-acyltransferase, EC 2.3.1.15
   fa12coa,Anteiso-C17:0 CoA Anteisoheptadecanoyl-CoA + Glycerol 3-phosphate → 1-anteisoheptadecanoyl-sn-glycerol 3-phosphate (14-methyl-hexadecanoyl, anteiso-C17) + CoA  (cytosol)
   Genes: ECP029943811_RS22660 or (ECP029943811_RS17405 and ECP029943811_RS06045)

96. anteisoheptadecanoyl-1-acylglycerol-3-phosphate O-acyltransferase, EC 2.3.1.51
   1-anteisoheptadecanoyl-sn-glycerol 3-phosphate (14-methyl-hexadecanoyl, anteiso-C17) + fa12coa,Anteiso-C17:0 CoA Anteisoheptadecanoyl-CoA → CoA + 1,2-dianteisoheptadecanoyl-sn-glycerol 3-phosphate (14-methyl-hexadecanoyl, anteiso-C17)  (cytosol)
   Genes: ECP029943811_RS17205

97. anteisoheptadecanoyl-phosphatidate cytidylyltransferase, EC 2.7.7.41
   CTP + H+ + 1,2-dianteisoheptadecanoyl-sn-glycerol 3-phosphate (14-methyl-hexadecanoyl, anteiso-C17) → CDP-1,2-dianteisoheptadecanoylglycerol (14-methyl-hexadecanoyl, anteiso-C17) + Diphosphate  (cytosol)
   Genes: ECP029943811_RS00870 or ECP029943811_RS07775